AGORA2 Citrobacter freundii ATCC 8090: Reactions with no subsystem
Organism: Citrobacter freundii ATCC 8090
41 reactions and 22 genes.

1. ATP synthase (four protons for one ATP), periplasmatic (ATPS4pp)
   ADP [cytosol] + 4 H+ [periplasm] + phosphate [cytosol] => ATP [cytosol] + H2O [cytosol] + 3 H+ [cytosol]

2. cytochrome oxidase bd (ubiquinol-8: 2 protons), periplasmatic (CYTBDpp)
   2 H+ [cytosol] + 0.5 O2 [cytosol] + Ubiquinol-8 [cytosol] => H2O [cytosol] + 2 H+ [periplasm] + Ubiquinone-8 [cytosol]

3. formate dehydrogenase (quinone-8: 2 protons), periplasmatic (FDH2pp)
   Formate [cytosol] + 3 H+ [cytosol] + Ubiquinone-8 [cytosol] => CO2 [cytosol] + 2 H+ [periplasm] + Ubiquinol-8 [cytosol]

4. FMNH2-dependent monooxygenase (FDMO), EC 1.14.14.5
   Reduced FMN + Isethionic acid + O2 => FMN + glycolaldehyde + H2O + H+ + Sulfite  (cytosol)
   Genes: g.23271.CDS.317

5. FMNH2-dependent monooxygenase (methanesulfonate) (FDMO2), EC 1.14.14.34, 1.14.14.5, 1.14.14.
   Reduced FMN + methanesulfonate + O2 => formaldehyde + FMN + H2O + H+ + Sulfite  (cytosol)
   Genes: g.23271.CDS.317

6. FMNH2-dependent monooxygenase (ethanesulfonate) (FDMO3)
   ethanesulfonate + Reduced FMN + O2 => Acetaldehyde + FMN + H2O + H+ + Sulfite  (cytosol)
   Genes: g.23271.CDS.317

7. FMNH2-dependent monooxygenase (butanesulfonate) (FDMO4), EC 1.14.14.5
   butanesulfonate + Reduced FMN + O2 => Butanal + FMN + H2O + H+ + Sulfite  (cytosol)
   Genes: g.23271.CDS.317

8. FMN-dependent monooxygenase (hexanesulfonate) (FDMO5)
   Reduced FMN + hexanesulfonate + O2 => FMN + H2O + H+ + hexanal + Sulfite  (cytosol)
   Genes: g.23271.CDS.317

9. FMNH2-dependent monooxygenase (sulfoacetate) (FDMO6)
   Reduced FMN + O2 + sulfoacetate => FMN + glyoxylate + H2O + H+ + Sulfite  (cytosol)
   Genes: g.23271.CDS.317

10. Fe2 NAD oxidoreductase (FE2DH)
   2 Fe2+ + H+ + NAD+ <=> 2 Fe3+ + NADH  (cytosol)
   Genes: g.23271.CDS.1584

11. biomass365
   0.0030965 10-Formyltetrahydrofolate + 0.0030965 2-Demethylmenaquinone 8 + 0.0030965 5-Methyltetrahydrofolate + 0.0030965 acyl carrier protein + 0.025011 Peptidoglycan polymer (n subunits) + 0.0030965 Adenosylcobalamin + 0.42793 L-alanine + 0.0030965 S-Adenosyl-L-methionine + 0.2467 L-arginine + 0.20083 L-asparagine + 0.20083 L-aspartate + 40.1102 ATP + 0.0030965 calcium(2+) + 0.0030965 Chloride + 0.010648 cardiolipin (tetraoctadecanoyl, n-C18:0) + 0.010648 cardiolipin (14-methyl-hexadecanoyl, anteiso-C17) + 0.010648 cardiolipin (15-methyl-hexadecanoyl, iso-C17) + 0.0030965 CoA + 0.0030965 Co2+ + 0.025011 core oligosaccharide lipid A + 0.084104 CTP + 0.0030965 Cu2+ + 0.076146 L-cysteine + 0.015481 dATP + 0.01656 dCTP + 0.01656 dGTP + DNA replication + 0.02504 dTDP-L-rhamnose + 0.015481 dTTP + 0.0030965 FAD + 0.0030965 Fe2+ + 0.0030965 Fe3+ + 0.21909 L-glutamine + 0.21909 L-glutamate + 0.50987 Glycine + 0.0030965 Reduced glutathione + 0.13541 GTP + 35.5403 H2O + 0.079264 L-histidine + 0.2418 L-isoleucine + 0.0030965 potassium + 0.02504 KDO(2)-lipid IV(A) with laurate + 0.37539 L-leucine + 0.28544 L-lysine + 0.1278 L-methionine + 0.0030965 magnesium + 0.0030965 Mn2+ + 0.0030965 Menaquinone 8 + 0.0030965 NAD+ + 0.0030965 NADP+ + 0.010648 phosphatidylethanolamine (dioctadecanoyl, n-C18:0) + 0.010648 Phosphatidylethanolamine (14-methyl-hexadecanoyl, anteiso-C17) + 0.010648 Phosphatidylethanolamine (15-methyl-hexadecanoyl, iso-C17) + 0.010648 Phosphatidylglycerol (dioctadecanoyl, n-C18:0) + 0.010648 Phosphatidylglycerol (14-methyl-hexadecanoyl, anteiso-C17) + 0.010648 Phosphatidylglycerol (15-methyl-hexadecanoyl, iso-C17) + 0.15452 L-phenylalanine + 0.0030965 Protoheme + 0.18435 L-proline + Protein biosynthesis + 0.0030965 Putrescine + 0.0030965 Pyridoxal 5-phosphate + 0.0030965 Ubiquinone-8 + 0.0030965 Riboflavin + RNA transcription + 0.17946 L-serine + 0.0030965 Siroheme + 0.0030965 sulfate + 0.0030965 Spermidine + 0.0030965 5,6,7,8-Tetrahydrofolate + 0.0030965 Thiamine diphosphate + 0.21107 L-threonine + 0.047202 L-tryptophan + 0.12068 L-tyrosine + 0.025011 Undecaprenyl diphosphate + 0.090832 UTP + 0.35223 L-valine + 0.0030965 Zinc => 0.025011 Peptidoglycan polymer (n-1 subunits) + 40 ADP + 0.0030965 apoprotein + Produced biomass + 0.0030965 Cobinamide + 0.0030965 5,6-Dimethylbenzimidazole + 40 H+ + 39.9969 phosphate + 0.4846 Diphosphate  (cytosol)

12. flavin reductase (NAD) (FLVRx), EC 1.5.1.36, 1.5.1.41
   H+ + NADH + Riboflavin => NAD+ + Reduced riboflavin  (cytosol)
   Genes: g.23271.CDS.648

13. frdo (FRDO), EC 1.18.1.2
   Reduced ferredoxin + NADP+ => Oxidized ferredoxin + H+ + NADPH  (cytosol)
   Genes: g.23271.CDS.3097

14. hydrogenase (ubiquinone-8: 2 protons), periplasmatic (HYD1pp)
   Hydrogen [cytosol] + 2 H+ [cytosol] + Ubiquinone-8 [cytosol] => 2 H+ [periplasm] + Ubiquinol-8 [cytosol]

15. NADH dehydrogenase (ubiquinone-8 ) (NADH5), EC 1.6.5.3
   H+ + NADH + Ubiquinone-8 => NAD+ + Ubiquinol-8  (cytosol)
   Genes: g.23271.CDS.1919 or g.23271.CDS.4124

16. NADH dehydrogenase (ubiquinone-8 & 3.5 protons), periplasmatic (NADH6pp)
   4.5 H+ [cytosol] + NADH [cytosol] + Ubiquinone-8 [cytosol] => 3.5 H+ [periplasm] + NAD+ [cytosol] + Ubiquinol-8 [cytosol]

17. Nitrate reductase (Ubiquinol-8), periplasmatic (NO3R1pp)
   2 H+ [cytosol] + Nitrate [cytosol] + Ubiquinol-8 [cytosol] => H2O [cytosol] + 2 H+ [periplasm] + Nitrite [cytosol] + Ubiquinone-8 [cytosol]

18. nitrite Reductase (NADH) (NTRIR2x), EC 1.7.1.15
   5 H+ + 3 NADH + Nitrite => 2 H2O + 3 NAD+ + Ammonium  (cytosol)
   Genes: 1006003.3.peg.1738 and 1006003.3.peg.1739

19. Nitrite reductase (NADP) (NTRIR2y), EC 1.7.1.4
   5 H+ + 3 NADPH + Nitrite => 2 H2O + 3 NADP+ + Ammonium  (cytosol)
   Genes: 1006003.3.peg.1738 and 1006003.3.peg.1739

20. Cytochrome c nitrite reductase (NTRIR5), EC 1.7.2.2
   6 Ferricytochrome c + 2 H2O + Ammonium <=> 6 Ferrocytochrome C + 8 H+ + Nitrite  (cytosol)
   Genes: g.23271.CDS.3979

21. Respiratory nitrate reductase, periplasmic (Ubiquinol), periplasmatic (NO3rPuqpp)
   Nitrate [periplasm] + Ubiquinol-8 [cytosol] => H2O [periplasm] + Nitrite [periplasm] + Ubiquinone-8 [cytosol]

22. Ammonia-forming cytochrome c nitrite reductase, periplasmic (Menaquinol), periplasmatic (NO2rPmqpp)
   2 H+ [periplasm] + 3 Menaquinol 8 [cytosol] + Nitrite [periplasm] => 2 H2O [periplasm] + 3 Menaquinone 8 [cytosol] + Ammonium [periplasm]

23. Hydrogenase (menaquinone8: 2 protons), periplasmatic (HYD2pp)
   Hydrogen [cytosol] + 2 H+ [cytosol] + Menaquinone 8 [cytosol] => 2 H+ [periplasm] + Menaquinol 8 [cytosol]

24. Cytochrome oxidase, proton pump (Menaquinol), periplasmatic (CYOmqpp)
   4 H+ [cytosol] + Menaquinol 8 [cytosol] + 0.5 O2 [cytosol] => H2O [cytosol] + 4 H+ [periplasm] + Menaquinone 8 [cytosol]

25. NADH dehydrogenase (menaquinone-8 & 0 protons) (NADH10), EC 1.6.5.3
   H+ + Menaquinone 8 + NADH => Menaquinol 8 + NAD+  (cytosol)
   Genes: g.23271.CDS.1919 or g.23271.CDS.4124

26. cytochrome oxidase bd (menaquinol-8: 2 protons), periplasmatic (CYTBD2pp)
   2 H+ [cytosol] + Menaquinol 8 [cytosol] + 0.5 O2 [cytosol] => H2O [cytosol] + 2 H+ [periplasm] + Menaquinone 8 [cytosol]

27. Dimethyl sulfoxide reductase (Menaquinol 8) (DMSOR1), EC 1.8.5.3
   Dimethyl sulfoxide + Menaquinol 8 => Dimethyl sulfide + H2O + Menaquinone 8  (cytosol)
   Genes: (g.23271.CDS.195 or g.23271.CDS.468 or g.23271.CDS.1688) and (g.23271.CDS.1423 or g.23271.CDS.854 or g.23271.CDS.173) and (g.23271.CDS.573 or g.23271.CDS.1540 or g.23271.CDS.38)

28. Dimethyl sulfoxide reductase (Menaquinol), periplasmatic (DMSORmqpp)
   Dimethyl sulfoxide [periplasm] + Menaquinol 8 [cytosol] => Dimethyl sulfide [periplasm] + H2O [periplasm] + Menaquinone 8 [cytosol]

29. Nitrate reductase (Menaquinol-8), periplasmatic (NO3R2pp)
   2 H+ [cytosol] + Menaquinol 8 [cytosol] + Nitrate [cytosol] => H2O [cytosol] + 2 H+ [periplasm] + Menaquinone 8 [cytosol] + Nitrite [cytosol]

30. Respiratory nitrate reductase, periplasmic (Menaquinol), periplasmatic (NO3rPmqpp)
   Menaquinol 8 [cytosol] + Nitrate [periplasm] => H2O [periplasm] + Menaquinone 8 [cytosol] + Nitrite [periplasm]

31. Ammonia-forming cytochrome c nitrite reductase, periplasmic (Ubiquinol), periplasmatic (NO2rPuqpp)
   2 H+ [periplasm] + Nitrite [periplasm] + 3 Ubiquinol-8 [cytosol] => 2 H2O [periplasm] + Ammonium [periplasm] + 3 Ubiquinone-8 [cytosol]

32. Trimethylamine N-oxide reductase (menaquinol 8) (TMAOR1), EC 1.6.6.9
   H+ + Menaquinol 8 + Trimethylamine N-oxide => H2O + Menaquinone 8 + trimethylamine  (cytosol)
   Genes: (g.23271.CDS.38 or g.23271.CDS.573 or g.23271.CDS.1540) and (g.23271.CDS.1688 or g.23271.CDS.195 or g.23271.CDS.468) and (g.23271.CDS.1423 or g.23271.CDS.854 or g.23271.CDS.173)

33. Trimethylamine-N-oxide reductase (Menaquinol), periplasmatic (TMAORmqpp)
   H+ [periplasm] + Menaquinol 8 [cytosol] + Trimethylamine N-oxide [periplasm] => H2O [periplasm] + Menaquinone 8 [cytosol] + trimethylamine [periplasm]

34. Tetrathionate reductase (Menaquinol), periplasmatic (TTHrmqpp)
   Menaquinol 8 [cytosol] + Tetrathionate [periplasm] => 2 H+ [cytosol] + Menaquinone 8 [cytosol] + 2 thiosulfate(2-) [periplasm]

35. Dimethyl sulfoxide reductase (Demethylmenaquinol 8) (DMSOR2), EC 1.8.5.3
   2-Demethylmenaquinol 8 + Dimethyl sulfoxide => 2-Demethylmenaquinone 8 + Dimethyl sulfide + H2O  (cytosol)
   Genes: (g.23271.CDS.1423 or g.23271.CDS.854 or g.23271.CDS.173) and (g.23271.CDS.1688 or g.23271.CDS.195 or g.23271.CDS.468) and (g.23271.CDS.38 or g.23271.CDS.573 or g.23271.CDS.1540)

36. Hydrogenase (Demethylmenaquinone-8: 2 protons) (HYD3), EC 1.12.99.6
   2-Demethylmenaquinone 8 + Hydrogen => 2-Demethylmenaquinol 8  (cytosol)
   Genes: (g.23271.CDS.2196 or g.23271.CDS.1105) and (g.23271.CDS.2070 or g.23271.CDS.1606)

37. Dimethyl sulfoxide reductase (2-demethylmenaquinone), periplasmatic (DMSORdmqpp)
   2-Demethylmenaquinol 8 [cytosol] + Dimethyl sulfoxide [periplasm] => 2-Demethylmenaquinone 8 [cytosol] + Dimethyl sulfide [periplasm] + H2O [periplasm]

38. NADH dehydrogenase (demethylmenaquinone-8 & 0 protons) (NADH9), EC 1.6.5.3
   2-Demethylmenaquinone 8 + H+ + NADH => 2-Demethylmenaquinol 8 + NAD+  (cytosol)
   Genes: g.23271.CDS.4124 or g.23271.CDS.1919

39. Trimethylamine N-oxide reductase (demethylmenaquinol 8) (TMAOR2), EC 1.6.6.9
   2-Demethylmenaquinol 8 + H+ + Trimethylamine N-oxide => 2-Demethylmenaquinone 8 + H2O + trimethylamine  (cytosol)
   Genes: (g.23271.CDS.468 or g.23271.CDS.195 or g.23271.CDS.1688) and (g.23271.CDS.173 or g.23271.CDS.1423 or g.23271.CDS.854) and (g.23271.CDS.1540 or g.23271.CDS.573 or g.23271.CDS.38)

40. Trimethylamine-N-oxide reductase (2-demethylmenaquinone), periplasmatic (TMAORdmqpp)
   2-Demethylmenaquinol 8 [cytosol] + H+ [periplasm] + Trimethylamine N-oxide [periplasm] => 2-Demethylmenaquinone 8 [cytosol] + H2O [periplasm] + trimethylamine [periplasm]

41. Tetrathionate reductase (2-demethylmenaquinone), periplasmatic (TTHrdmqpp)
   2-Demethylmenaquinol 8 [cytosol] + Tetrathionate [periplasm] => 2-Demethylmenaquinone 8 [cytosol] + 2 H+ [cytosol] + 2 thiosulfate(2-) [periplasm]

Genes: g.23271.CDS.195, g.23271.CDS.468, g.23271.CDS.1688, g.23271.CDS.1423, g.23271.CDS.854, g.23271.CDS.173, g.23271.CDS.573, g.23271.CDS.1540, g.23271.CDS.38, g.23271.CDS.317, g.23271.CDS.1584, g.23271.CDS.648, g.23271.CDS.3097, g.23271.CDS.2196, g.23271.CDS.1105, g.23271.CDS.2070, g.23271.CDS.1606, g.23271.CDS.1919, g.23271.CDS.4124, 1006003.3.peg.1738, 1006003.3.peg.1739, g.23271.CDS.3979